One subsystem of iTZ479_v2 (SBGlab/SBG_GEMs), a genome-scale metabolic model of Thermotoga maritima MSB8: 8 reactions and 7 genes.

1. acetylornithine transaminase, EC 2.6.1.11
   N2-Acetyl-L-ornithine + 2-Oxoglutarate ⇌ N-Acetyl-L-glutamate 5-semialdehyde + L-Glutamate  (cytoplasm)
   Genes: TM_1785

2. N-acetyl-g-glutamyl-phosphate reductase, EC 1.2.1.38
   N-Acetyl-L-glutamate 5-semialdehyde + NADP+ + Phosphate ⇌ N-Acetyl-L-glutamyl 5-phosphate + H+ + NADPH  (cytoplasm)
   Genes: TM_1782

3. N-acetylglutamate synthase, EC 2.3.1.1
   Acetyl-CoA + L-Glutamate → N-Acetyl-L-glutamate + CoA + H+  (cytoplasm)
   Genes: TM_1783

4. acetylglutamate kinase, EC 2.7.2.8
   N-Acetyl-L-glutamate + ATP → N-Acetyl-L-glutamyl 5-phosphate + ADP  (cytoplasm)
   Genes: TM_1784

5. ornithine transacetylase, EC 2.3.1.35
   N2-Acetyl-L-ornithine + L-Glutamate ⇌ N-Acetyl-L-glutamate + Ornithine  (cytoplasm)
   Genes: TM_1783

6. ornithine carbamoyltransferase, EC 2.1.3.3
   Carbamoyl phosphate + Ornithine ⇌ L-Citrulline + H+ + Phosphate  (cytoplasm)
   Genes: TM_1097

7. argininosuccinate synthase, reversible
   L-Aspartate + ATP + L-Citrulline ⇌ AMP + N(omega)-(L-Arginino)succinate + H+ + Diphosphate  (cytoplasm)
   Genes: TM_1780

8. argininosuccinate lyase, EC 4.3.2.1
   N(omega)-(L-Arginino)succinate ⇌ L-Arginine + Fumarate  (cytoplasm)
   Genes: TM_1781

Subsystem: Arginine Biosynthesis